# Nucleotide metabolism - Dactylosporangium roseum
KEGG pathway dros01232
Organism: Dactylosporangium roseum (Prokaryotes > Bacteria > Actinomycetota > Dactylosporangium)
Projected from a reference pathway through KEGG orthologs, so not all of it need apply to this organism.
Only part of this genome's gene assignments is listed here.
Class: Pathway map

Adenine ribonucleotide biosynthesis, IMP => ADP,ATP (module M00049, complete in this genome)
1. IMP => N6-(1,2-Dicarboxyethyl)-AMP. Reaction R01135.
2. N6-(1,2-Dicarboxyethyl)-AMP => AMP. N6-(1,2-Dicarboxyethyl)-AMP <=> Fumarate + AMP (R01083, EC 4.3.2.2). Catalysed by adenylosuccinate lyase: Drose_36835.
3. AMP <=> ADP. ATP + AMP <=> 2 ADP (R00127, EC 2.7.4.3). Catalysed by adenylate kinase: Drose_19850.
4. ADP <=> ATP. ATP + NDP <=> ADP + Nucleoside triphosphate (R00331, EC 2.7.4.6). Catalysed by nucleoside-diphosphate kinase: ndk (Drose_06840), ndk (Drose_32185).

Adenine ribonucleotide degradation, AMP => Urate (module M00958, partly present)
1. AMP => IMP. Reaction R00181.
2. IMP => Inosine. IMP + H2O <=> Inosine + Orthophosphate (R01126, EC 3.1.3.5). Catalysed by 5'/3'-nucleotidase: Drose_08645, Drose_22925.
3. From the substrate of step 1: AMP => Adenosine. AMP + H2O <=> Adenosine + Orthophosphate (R00183, EC 3.1.3.5). Catalysed by 5'/3'-nucleotidase: Drose_08645, Drose_22925.
4. Adenosine => Inosine. Adenosine + H2O <=> Inosine + Ammonia (R01560, EC 3.5.4.4). Catalysed by adenosine deaminase: Drose_03970.
5. Inosine <=> Hypoxanthine. Inosine + Orthophosphate <=> Hypoxanthine + alpha-D-Ribose 1-phosphate (R01863, EC 2.4.2.1). Catalysed by purine-nucleoside phosphorylase: deoD (Drose_35640).
6. Hypoxanthine => Xanthine. Hypoxanthine + NAD+ + H2O <=> Xanthine + NADH + H+ (R01768, EC 1.17.1.4). Catalysed by xanthine dehydrogenase YagS FAD-binding subunit: Drose_21170; xanthine dehydrogenase YagT iron-sulfur-binding subunit: Drose_21165.
7. Xanthine => Urate. Xanthine + NAD+ + H2O <=> Urate + NADH + H+ (R02103, EC 1.17.1.4). Catalysed by xanthine dehydrogenase YagS FAD-binding subunit: Drose_21170; xanthine dehydrogenase YagT iron-sulfur-binding subunit: Drose_21165.

Deoxyribonucleotide biosynthesis, ADP/GDP/CDP/UDP => dATP/dGTP/dCTP/dUTP (module M00053, partly present)
1. ADP => dADP. Reaction R02017.
2. dADP <=> dATP. ATP + dADP <=> ADP + dATP (R01137, EC 2.7.4.6). Catalysed by nucleoside-diphosphate kinase: ndk.
3. New starting compound: GDP => dGDP. Reaction R02019.
4. dGDP <=> dGTP. ATP + dGDP <=> ADP + dGTP (R01857, EC 2.7.4.6). Catalysed by nucleoside-diphosphate kinase: ndk.
5. New starting compound: CDP => dCDP. Reaction R02024.
6. dCDP <=> dCTP. ATP + dCDP <=> ADP + dCTP (R02326, EC 2.7.4.6). Catalysed by nucleoside-diphosphate kinase: ndk.
7. New starting compound: UDP <=> dUDP. Reaction R02018.
8. dUDP <=> dUTP. ATP + dUDP <=> ADP + dUTP (R02331, EC 2.7.4.6). Catalysed by nucleoside-diphosphate kinase: ndk.

Guanine ribonucleotide biosynthesis, IMP => GDP,GTP (module M00050, partly present)
1. IMP => Xanthosine 5'-phosphate. Reaction R01130.
2. Xanthosine 5'-phosphate => GMP. ATP + Xanthosine 5'-phosphate + Ammonia <=> AMP + Diphosphate + GMP (R01230, EC 6.3.5.2). Catalysed by GMP synthase (glutamine-hydrolysing): guaA (Drose_33780). Alternatively: ATP + Xanthosine 5'-phosphate + L-Glutamine + H2O <=> AMP + Diphosphate + GMP + L-Glutamate (R01231, EC 6.3.5.2). Catalysed by GMP synthase (glutamine-hydrolysing): guaA.
3. GMP <=> GDP. Reaction R00332.
4. GDP <=> GTP. ATP + GDP <=> ADP + GTP (R00330, EC 2.7.4.6). Catalysed by nucleoside-diphosphate kinase: ndk.

Guanine ribonucleotide degradation, GMP => Urate (module M00959, partly present)
1. GMP => Guanosine. GMP + H2O <=> Guanosine + Orthophosphate (R01227, EC 3.1.3.5). Catalysed by 5'/3'-nucleotidase: Drose_08645, Drose_22925.
2. Guanosine <=> Guanine. Guanosine + Orthophosphate <=> Guanine + alpha-D-Ribose 1-phosphate (R02147, EC 2.4.2.1). Catalysed by purine-nucleoside phosphorylase: deoD.
3. Guanine => Xanthine. Reaction R01676.
4. Xanthine => Urate. Reaction R02103 (Drose_21170, Drose_21165), as in step 7 of module M00958.

Further reactions
* dUTP => dUMP. dUTP + H2O <=> dUMP + Diphosphate (R02100, EC 3.6.1.23). Catalysed by dUTP diphosphatase: dut (Drose_08875).
* dTDP <=> dTTP. ATP + dTDP <=> ADP + dTTP (R02093, EC 2.7.4.6). Catalysed by nucleoside-diphosphate kinase: ndk.
* UDP <=> UTP. ATP + UDP <=> ADP + UTP (R00156, EC 2.7.4.6). Catalysed by nucleoside-diphosphate kinase: ndk.
* CTP <=> CDP. ATP + CDP <=> ADP + CTP (R00570, EC 2.7.4.6). Catalysed by nucleoside-diphosphate kinase: ndk.
* Adenine <=> AMP. AMP + Diphosphate <=> Adenine + 5-Phospho-alpha-D-ribose 1-diphosphate (R00190, EC 2.4.2.7). Catalysed by adenine phosphoribosyltransferase: Drose_18160, Drose_27830.
* Hypoxanthine => IMP. IMP + Diphosphate <=> Hypoxanthine + 5-Phospho-alpha-D-ribose 1-diphosphate (R01132, EC 2.4.2.8). Catalysed by hypoxanthine phosphoribosyltransferase: hpt (Drose_02605).
* dGMP => Deoxyguanosine. dGMP + H2O <=> Deoxyguanosine + Orthophosphate (R01968, EC 3.1.3.5). Catalysed by 5'/3'-nucleotidase: Drose_08645, Drose_22925.
* Deoxyguanosine <=> Guanine. Deoxyguanosine + Orthophosphate <=> Guanine + 2-Deoxy-D-ribose 1-phosphate (R01969, EC 2.4.2.1). Catalysed by purine-nucleoside phosphorylase: deoD.
* Guanine => GMP. GMP + Diphosphate <=> Guanine + 5-Phospho-alpha-D-ribose 1-diphosphate (R01229, EC 2.4.2.8). Catalysed by hypoxanthine phosphoribosyltransferase: hpt.
* Uracil => UMP. UMP + Diphosphate <=> Uracil + 5-Phospho-alpha-D-ribose 1-diphosphate (R00966, EC 2.4.2.9). Catalysed by uracil phosphoribosyltransferase: upp (Drose_04595); pyrimidine operon attenuation protein / uracil phosphoribosyltransferase: pyrR (Drose_27715).
* UMP => Uridine. UMP + H2O <=> Uridine + Orthophosphate (R00963, EC 3.1.3.5). Catalysed by 5'/3'-nucleotidase: Drose_08645, Drose_22925.
* CMP => Cytidine. CMP + H2O <=> Cytidine + Orthophosphate (R00511, EC 3.1.3.5). Catalysed by 5'/3'-nucleotidase: Drose_08645, Drose_22925.
* dUMP => Deoxyuridine. dUMP + H2O <=> Deoxyuridine + Orthophosphate (R02102, EC 3.1.3.5). Catalysed by 5'/3'-nucleotidase: Drose_08645, Drose_22925.
* dCMP => Deoxycytidine. dCMP + H2O <=> Deoxycytidine + Orthophosphate (R01664, EC 3.1.3.5). Catalysed by 5'/3'-nucleotidase: Drose_08645, Drose_22925.
* dTMP => Thymidine. dTMP + H2O <=> Thymidine + Orthophosphate (R01569, EC 3.1.3.5). Catalysed by 5'/3'-nucleotidase: Drose_08645, Drose_22925.
* dTTP => dTMP. dTTP + H2O <=> dTMP + Diphosphate (R11323, EC 3.6.1.-). Catalysed by nucleoside triphosphate pyrophosphatase: maf (Drose_04705).
* Adenosine <=> Adenine. Adenosine + Orthophosphate <=> Adenine + alpha-D-Ribose 1-phosphate (R01561, EC 2.4.2.1). Catalysed by purine-nucleoside phosphorylase: deoD.
* Xanthine => Xanthosine 5'-phosphate. Xanthosine 5'-phosphate + Diphosphate <=> Xanthine + 5-Phospho-alpha-D-ribose 1-diphosphate (R02142, EC 2.4.2.8). Catalysed by hypoxanthine phosphoribosyltransferase: hpt.
* Xanthosine 5'-phosphate => Xanthosine. Xanthosine 5'-phosphate + H2O <=> Xanthosine + Orthophosphate (R02719, EC 3.1.3.5). Catalysed by 5'/3'-nucleotidase: Drose_08645, Drose_22925.
* Xanthosine <=> Xanthine. Xanthosine + Orthophosphate <=> Xanthine + alpha-D-Ribose 1-phosphate (R02297, EC 2.4.2.1). Catalysed by purine-nucleoside phosphorylase: deoD.
* UTP => UMP. UTP + H2O <=> UMP + Diphosphate (R00662, EC 3.6.1.-). Catalysed by nucleoside triphosphate pyrophosphatase: maf.
* CTP => CMP. CTP + H2O <=> CMP + Diphosphate (R00515, EC 3.6.1.-). Catalysed by nucleoside triphosphate pyrophosphatase: maf.
* XTP => Xanthosine 5'-phosphate. XTP + H2O <=> Xanthosine 5'-phosphate + Diphosphate (R02720, EC 3.6.1.66). Catalysed by XTP/dITP diphosphohydrolase: rdgB (Drose_32595).
* dIDP <=> dITP. ATP + dIDP <=> ADP + dITP (R03530, EC 2.7.4.6). Catalysed by nucleoside-diphosphate kinase: ndk.
* dITP => 2'-Deoxyinosine 5'-phosphate. dITP + H2O <=> 2'-Deoxyinosine 5'-phosphate + Diphosphate (R03531, EC 3.6.1.66). Catalysed by XTP/dITP diphosphohydrolase: rdgB.
* 2'-Deoxyinosine 5'-phosphate => Deoxyinosine. 2'-Deoxyinosine 5'-phosphate + H2O <=> Deoxyinosine + Orthophosphate (R12958, EC 3.1.3.5). Catalysed by 5'/3'-nucleotidase: Drose_08645, Drose_22925.
* Deoxyinosine <=> Hypoxanthine. Deoxyinosine + Orthophosphate <=> Hypoxanthine + 2-Deoxy-D-ribose 1-phosphate (R02748, EC 2.4.2.1). Catalysed by purine-nucleoside phosphorylase: deoD.
* IDP <=> ITP. ATP + IDP <=> ADP + ITP (R00722, EC 2.7.4.6). Catalysed by nucleoside-diphosphate kinase: ndk.
* dAMP <=> dADP. ATP + dAMP <=> ADP + dADP (R01547, EC 2.7.4.3). Catalysed by adenylate kinase: Drose_19850.
* dAMP => Deoxyadenosine. dAMP + H2O <=> Deoxyadenosine + Orthophosphate (R02088, EC 3.1.3.5). Catalysed by 5'/3'-nucleotidase: Drose_08645, Drose_22925.
* Deoxyadenosine => Deoxyinosine. Deoxyadenosine + H2O <=> Deoxyinosine + Ammonia (R02556, EC 3.5.4.4). Catalysed by adenosine deaminase: Drose_03970.
* Deoxyadenosine <=> Adenine. Deoxyadenosine + Orthophosphate <=> Adenine + 2-Deoxy-D-ribose 1-phosphate (R02557, EC 2.4.2.1). Catalysed by purine-nucleoside phosphorylase: deoD.

Modules complete in this genome
* Adenine ribonucleotide biosynthesis, IMP => ADP,ATP (M00049)
